Pathway: Metabolic pathways - Candidatus Hoaglandella endobia (part 1 of 3)
KEGG pathway hed01100
Organism: Candidatus Hoaglandella endobia (Prokaryotes > Bacteria > Enterobacteria > Hoaglandella)
Projected from a reference pathway through KEGG orthologs, so not all of it need apply to this organism.
Class: Pathway map

[Fatty acid biosynthesis, elongation (module M00083, complete in this genome)]
(1) Acetyl-[acyl-carrier protein] + Malonyl-[acyl-carrier protein] <=> Acetoacetyl-[acp]. Acetyl-[acyl-carrier protein] + Malonyl-[acyl-carrier protein] <=> Acetoacetyl-[acp] + CO2 + Acyl-carrier protein (R04355, EC 2.3.1.41). Catalysed by 3-oxoacyl-[acyl-carrier-protein] synthase I: fabB (TPER_HE00265).
(2) Acetoacetyl-[acp] <=> (3R)-3-Hydroxybutanoyl-[acyl-carrier protein]. (3R)-3-Hydroxybutanoyl-[acyl-carrier protein] + NADP+ <=> Acetoacetyl-[acp] + NADPH + H+ (R04533, EC 1.1.1.100). Catalysed by 3-oxoacyl-[acyl-carrier protein] reductase: fabG (TPER_HE00288).
(3) (3R)-3-Hydroxybutanoyl-[acyl-carrier protein] <=> But-2-enoyl-[acyl-carrier protein]. (3R)-3-Hydroxybutanoyl-[acyl-carrier protein] <=> But-2-enoyl-[acyl-carrier protein] + H2O (R04428, EC 4.2.1.59). Catalysed by 3-hydroxyacyl-[acyl-carrier protein] dehydratase / trans-2-decenoyl-[acyl-carrier protein] isomerase: fabA (TPER_HE00353); 3-hydroxyacyl-[acyl-carrier-protein] dehydratase: fabZ (TPER_HE00340).
(4) But-2-enoyl-[acyl-carrier protein] <=> Butyryl-[acp]. Butyryl-[acp] + NAD+ <=> But-2-enoyl-[acyl-carrier protein] + NADH + H+ (R04429, EC 1.3.1.9). Catalysed by enoyl-[acyl-carrier protein] reductase I: fabI (TPER_HE00031). Alternatively: Butyryl-[acp] + NADP+ <=> But-2-enoyl-[acyl-carrier protein] + NADPH + H+ (R04430, EC 1.3.1.10). Catalysed by enoyl-[acyl-carrier protein] reductase I: fabI.
(5) Butyryl-[acp] + Malonyl-[acyl-carrier protein] <=> 3-Oxohexanoyl-[acp]. Butyryl-[acp] + Malonyl-[acyl-carrier protein] <=> 3-Oxohexanoyl-[acp] + CO2 + Acyl-carrier protein (R04952, EC 2.3.1.41). Catalysed by 3-oxoacyl-[acyl-carrier-protein] synthase I: fabB.
(6) 3-Oxohexanoyl-[acp] <=> (3R)-3-Hydroxyhexanoyl-[acyl-carrier protein]. (3R)-3-Hydroxyhexanoyl-[acyl-carrier protein] + NADP+ <=> 3-Oxohexanoyl-[acp] + NADPH + H+ (R04953, EC 1.1.1.100). Catalysed by 3-oxoacyl-[acyl-carrier protein] reductase: fabG.
(7) (3R)-3-Hydroxyhexanoyl-[acyl-carrier protein] <=> trans-Hex-2-enoyl-[acp]. (3R)-3-Hydroxyhexanoyl-[acyl-carrier protein] <=> trans-Hex-2-enoyl-[acp] + H2O (R04954, EC 4.2.1.59). Catalysed by 3-hydroxyacyl-[acyl-carrier protein] dehydratase / trans-2-decenoyl-[acyl-carrier protein] isomerase: fabA; 3-hydroxyacyl-[acyl-carrier-protein] dehydratase: fabZ.
(8) trans-Hex-2-enoyl-[acp] <=> Hexanoyl-[acp]. Hexanoyl-[acp] + NAD+ <=> trans-Hex-2-enoyl-[acp] + NADH + H+ (R04955, EC 1.3.1.9). Catalysed by enoyl-[acyl-carrier protein] reductase I: fabI. Alternatively: Hexanoyl-[acp] + NADP+ <=> trans-Hex-2-enoyl-[acp] + NADPH + H+ (R04956, EC 1.3.1.10). Catalysed by enoyl-[acyl-carrier protein] reductase I: fabI.
(9) Hexanoyl-[acp] + Malonyl-[acyl-carrier protein] <=> 3-Oxooctanoyl-[acp]. Hexanoyl-[acp] + Malonyl-[acyl-carrier protein] <=> 3-Oxooctanoyl-[acp] + CO2 + Acyl-carrier protein (R04957, EC 2.3.1.41). Catalysed by 3-oxoacyl-[acyl-carrier-protein] synthase I: fabB.
(10) 3-Oxooctanoyl-[acp] <=> (3R)-3-Hydroxyoctanoyl-[acyl-carrier protein]. (3R)-3-Hydroxyoctanoyl-[acyl-carrier protein] + NADP+ <=> 3-Oxooctanoyl-[acp] + NADPH + H+ (R04536, EC 1.1.1.100). Catalysed by 3-oxoacyl-[acyl-carrier protein] reductase: fabG.
(11) (3R)-3-Hydroxyoctanoyl-[acyl-carrier protein] <=> trans-Oct-2-enoyl-[acp]. (3R)-3-Hydroxyoctanoyl-[acyl-carrier protein] <=> trans-Oct-2-enoyl-[acp] + H2O (R04537, EC 4.2.1.59). Catalysed by 3-hydroxyacyl-[acyl-carrier protein] dehydratase / trans-2-decenoyl-[acyl-carrier protein] isomerase: fabA; 3-hydroxyacyl-[acyl-carrier-protein] dehydratase: fabZ.
(12) trans-Oct-2-enoyl-[acp] <=> Octanoyl-[acp]. Octanoyl-[acp] + NAD+ <=> trans-Oct-2-enoyl-[acp] + NADH + H+ (R04958, EC 1.3.1.9). Catalysed by enoyl-[acyl-carrier protein] reductase I: fabI. Alternatively: Octanoyl-[acp] + NADP+ <=> trans-Oct-2-enoyl-[acp] + NADPH + H+ (R04959, EC 1.3.1.10). Catalysed by enoyl-[acyl-carrier protein] reductase I: fabI.
(13) Octanoyl-[acp] + Malonyl-[acyl-carrier protein] <=> 3-Oxodecanoyl-[acp]. Octanoyl-[acp] + Malonyl-[acyl-carrier protein] <=> 3-Oxodecanoyl-[acp] + CO2 + Acyl-carrier protein (R04960, EC 2.3.1.41). Catalysed by 3-oxoacyl-[acyl-carrier-protein] synthase I: fabB.
(14) 3-Oxodecanoyl-[acp] <=> (3R)-3-Hydroxydecanoyl-[acyl-carrier protein]. (3R)-3-Hydroxydecanoyl-[acyl-carrier protein] + NADP+ <=> 3-Oxodecanoyl-[acp] + NADPH (R04534, EC 1.1.1.100). Catalysed by 3-oxoacyl-[acyl-carrier protein] reductase: fabG.
(15) (3R)-3-Hydroxydecanoyl-[acyl-carrier protein] <=> trans-Dec-2-enoyl-[acp]. (3R)-3-Hydroxydecanoyl-[acyl-carrier protein] <=> trans-Dec-2-enoyl-[acp] + H2O (R04535, EC 4.2.1.59). Catalysed by 3-hydroxyacyl-[acyl-carrier protein] dehydratase / trans-2-decenoyl-[acyl-carrier protein] isomerase: fabA; 3-hydroxyacyl-[acyl-carrier-protein] dehydratase: fabZ.
(16) trans-Dec-2-enoyl-[acp] <=> Decanoyl-[acp]. Decanoyl-[acp] + NAD+ <=> trans-Dec-2-enoyl-[acp] + NADH + H+ (R04961, EC 1.3.1.9). Catalysed by enoyl-[acyl-carrier protein] reductase I: fabI. Alternatively: Decanoyl-[acp] + NADP+ <=> trans-Dec-2-enoyl-[acp] + NADPH + H+ (R04962, EC 1.3.1.10). Catalysed by enoyl-[acyl-carrier protein] reductase I: fabI.
(17) Decanoyl-[acp] + Malonyl-[acyl-carrier protein] <=> 3-Oxododecanoyl-[acp]. Decanoyl-[acp] + Malonyl-[acyl-carrier protein] <=> 3-Oxododecanoyl-[acp] + CO2 + Acyl-carrier protein (R04963, EC 2.3.1.41). Catalysed by 3-oxoacyl-[acyl-carrier-protein] synthase I: fabB.
(18) 3-Oxododecanoyl-[acp] <=> (3R)-3-Hydroxydodecanoyl-[acyl-carrier protein]. (3R)-3-Hydroxydodecanoyl-[acyl-carrier protein] + NADP+ <=> 3-Oxododecanoyl-[acp] + NADPH + H+ (R04964, EC 1.1.1.100). Catalysed by 3-oxoacyl-[acyl-carrier protein] reductase: fabG.
(19) (3R)-3-Hydroxydodecanoyl-[acyl-carrier protein] <=> trans-Dodec-2-enoyl-[acp]. (3R)-3-Hydroxydodecanoyl-[acyl-carrier protein] <=> trans-Dodec-2-enoyl-[acp] + H2O (R04965, EC 4.2.1.59). Catalysed by 3-hydroxyacyl-[acyl-carrier protein] dehydratase / trans-2-decenoyl-[acyl-carrier protein] isomerase: fabA; 3-hydroxyacyl-[acyl-carrier-protein] dehydratase: fabZ.
(20) trans-Dodec-2-enoyl-[acp] <=> Dodecanoyl-[acyl-carrier protein]. Dodecanoyl-[acyl-carrier protein] + NAD+ <=> trans-Dodec-2-enoyl-[acp] + NADH + H+ (R04724, EC 1.3.1.9). Catalysed by enoyl-[acyl-carrier protein] reductase I: fabI. Alternatively: Dodecanoyl-[acyl-carrier protein] + NADP+ <=> trans-Dodec-2-enoyl-[acp] + NADPH + H+ (R04725, EC 1.3.1.10). Catalysed by enoyl-[acyl-carrier protein] reductase I: fabI.
(21) Dodecanoyl-[acyl-carrier protein] + Malonyl-[acyl-carrier protein] <=> 3-Oxotetradecanoyl-[acp]. Dodecanoyl-[acyl-carrier protein] + Malonyl-[acyl-carrier protein] <=> 3-Oxotetradecanoyl-[acp] + CO2 + Acyl-carrier protein (R04726, EC 2.3.1.41). Catalysed by 3-oxoacyl-[acyl-carrier-protein] synthase I: fabB.
(22) 3-Oxotetradecanoyl-[acp] <=> (3R)-3-Hydroxytetradecanoyl-[acyl-carrier protein]. (3R)-3-Hydroxytetradecanoyl-[acyl-carrier protein] + NADP+ <=> 3-Oxotetradecanoyl-[acp] + NADPH + H+ (R04566, EC 1.1.1.100). Catalysed by 3-oxoacyl-[acyl-carrier protein] reductase: fabG.
(23) (3R)-3-Hydroxytetradecanoyl-[acyl-carrier protein] <=> trans-Tetradec-2-enoyl-[acp]. (3R)-3-Hydroxytetradecanoyl-[acyl-carrier protein] <=> trans-Tetradec-2-enoyl-[acp] + H2O (R04568, EC 4.2.1.59). Catalysed by 3-hydroxyacyl-[acyl-carrier protein] dehydratase / trans-2-decenoyl-[acyl-carrier protein] isomerase: fabA; 3-hydroxyacyl-[acyl-carrier-protein] dehydratase: fabZ.
(24) trans-Tetradec-2-enoyl-[acp] <=> Tetradecanoyl-[acp]. Tetradecanoyl-[acp] + NAD+ <=> trans-Tetradec-2-enoyl-[acp] + NADH + H+ (R04966, EC 1.3.1.9). Catalysed by enoyl-[acyl-carrier protein] reductase I: fabI. Alternatively: Tetradecanoyl-[acp] + NADP+ <=> trans-Tetradec-2-enoyl-[acp] + NADPH + H+ (R04967, EC 1.3.1.10). Catalysed by enoyl-[acyl-carrier protein] reductase I: fabI.
(25) Tetradecanoyl-[acp] + Malonyl-[acyl-carrier protein] <=> 3-Oxohexadecanoyl-[acp]. Tetradecanoyl-[acp] + Malonyl-[acyl-carrier protein] <=> 3-Oxohexadecanoyl-[acp] + CO2 + Acyl-carrier protein (R04968, EC 2.3.1.41). Catalysed by 3-oxoacyl-[acyl-carrier-protein] synthase I: fabB.
(26) 3-Oxohexadecanoyl-[acp] <=> (3R)-3-Hydroxypalmitoyl-[acyl-carrier protein]. (3R)-3-Hydroxypalmitoyl-[acyl-carrier protein] + NADP+ <=> 3-Oxohexadecanoyl-[acp] + NADPH + H+ (R04543, EC 1.1.1.100). Catalysed by 3-oxoacyl-[acyl-carrier protein] reductase: fabG.
(27) (3R)-3-Hydroxypalmitoyl-[acyl-carrier protein] <=> trans-Hexadec-2-enoyl-[acp]. (3R)-3-Hydroxypalmitoyl-[acyl-carrier protein] <=> trans-Hexadec-2-enoyl-[acp] + H2O (R04544, EC 4.2.1.59). Catalysed by 3-hydroxyacyl-[acyl-carrier protein] dehydratase / trans-2-decenoyl-[acyl-carrier protein] isomerase: fabA; 3-hydroxyacyl-[acyl-carrier-protein] dehydratase: fabZ.
(28) trans-Hexadec-2-enoyl-[acp] <=> Hexadecanoyl-[acp]. Hexadecanoyl-[acp] + NAD+ <=> trans-Hexadec-2-enoyl-[acp] + NADH + H+ (R04969, EC 1.3.1.9). Catalysed by enoyl-[acyl-carrier protein] reductase I: fabI. Alternatively: Hexadecanoyl-[acp] + NADP+ <=> trans-Hexadec-2-enoyl-[acp] + NADPH + H+ (R04970, EC 1.3.1.10). Catalysed by enoyl-[acyl-carrier protein] reductase I: fabI.

[KDO2-lipid A biosynthesis, Raetz pathway, LpxL-LpxM type (module M00060, complete in this genome)]
(1) UDP-N-acetyl-alpha-D-glucosamine <=> UDP-3-O-(3-hydroxytetradecanoyl)-N-acetylglucosamine. (3R)-3-Hydroxytetradecanoyl-[acyl-carrier protein] + UDP-N-acetyl-alpha-D-glucosamine <=> Acyl-carrier protein + UDP-3-O-(3-hydroxytetradecanoyl)-N-acetylglucosamine (R04567, EC 2.3.1.129). Catalysed by UDP-N-acetylglucosamine acyltransferase: lpxA (TPER_HE00339).
(2) UDP-3-O-(3-hydroxytetradecanoyl)-N-acetylglucosamine <=> UDP-3-O-(3-hydroxytetradecanoyl)-D-glucosamine. UDP-3-O-(3-hydroxytetradecanoyl)-N-acetylglucosamine + H2O <=> UDP-3-O-(3-hydroxytetradecanoyl)-D-glucosamine + Acetate (R04587, EC 3.5.1.108). Catalysed by UDP-3-O-[3-hydroxymyristoyl] N-acetylglucosamine deacetylase: lpxC (TPER_HE00367).
(3) UDP-3-O-(3-hydroxytetradecanoyl)-D-glucosamine <=> UDP-2,3-bis(3-hydroxytetradecanoyl)glucosamine. UDP-3-O-(3-hydroxytetradecanoyl)-D-glucosamine + (3R)-3-Hydroxytetradecanoyl-[acyl-carrier protein] <=> UDP-2,3-bis(3-hydroxytetradecanoyl)glucosamine + Acyl-carrier protein (R04550, EC 2.3.1.191). Catalysed by UDP-3-O-[3-hydroxymyristoyl] glucosamine N-acyltransferase: lpxD (TPER_HE00341).
(4) UDP-2,3-bis(3-hydroxytetradecanoyl)glucosamine <=> Lipid X. UDP-2,3-bis(3-hydroxytetradecanoyl)glucosamine + H2O <=> UMP + Lipid X (R04549, EC 3.6.1.54). Catalysed by UDP-2,3-diacylglucosamine hydrolase: lpxH (TPER_HE00432).
(5) UDP-2,3-bis(3-hydroxytetradecanoyl)glucosamine + Lipid X <=> Lipid A disaccharide. UDP-2,3-bis(3-hydroxytetradecanoyl)glucosamine + Lipid X <=> UDP + Lipid A disaccharide (R04606, EC 2.4.1.182). Catalysed by lipid-A-disaccharide synthase: lpxB (TPER_HE00338).
(6) Lipid A disaccharide <=> 2,3,2'3'-Tetrakis(3-hydroxytetradecanoyl)-D-glucosaminyl-1,6-beta-D-glucosamine 1,4'-bisphosphate. ATP + Lipid A disaccharide <=> ADP + 2,3,2'3'-Tetrakis(3-hydroxytetradecanoyl)-D-glucosaminyl-1,6-beta-D-glucosamine 1,4'-bisphosphate (R04657, EC 2.7.1.130). Catalysed by tetraacyldisaccharide 4'-kinase: lpxK (TPER_HE00533).
(7) 2,3,2'3'-Tetrakis(3-hydroxytetradecanoyl)-D-glucosaminyl-1,6-beta-D-glucosamine 1,4'-bisphosphate <=> 3-Deoxy-D-manno-octulosonyl-lipid IV(A). 2,3,2'3'-Tetrakis(3-hydroxytetradecanoyl)-D-glucosaminyl-1,6-beta-D-glucosamine 1,4'-bisphosphate + CMP-3-deoxy-D-manno-octulosonate <=> 3-Deoxy-D-manno-octulosonyl-lipid IV(A) + CMP (R04658, EC 2.4.99.12). Catalysed by 3-deoxy-D-manno-octulosonic-acid transferase: waaA (TPER_HE00016).
(8) 3-Deoxy-D-manno-octulosonyl-lipid IV(A) <=> KDO2-lipid IVA. 3-Deoxy-D-manno-octulosonyl-lipid IV(A) + CMP-3-deoxy-D-manno-octulosonate <=> KDO2-lipid IVA + CMP (R05074, EC 2.4.99.13). Catalysed by 3-deoxy-D-manno-octulosonic-acid transferase: waaA.
(9) KDO2-lipid IVA <=> Lauroyl-KDO2-lipid IV(A). Dodecanoyl-[acyl-carrier protein] + KDO2-lipid IVA <=> Lauroyl-KDO2-lipid IV(A) + Acyl-carrier protein (R05146, EC 2.3.1.241). Catalysed by Kdo2-lipid IVA lauroyltransferase/acyltransferase: htrB (TPER_HE00196).
(10) Lauroyl-KDO2-lipid IV(A) <=> KDO2-lipid A. Tetradecanoyl-[acp] + Lauroyl-KDO2-lipid IV(A) <=> KDO2-lipid A + Acyl-carrier protein (R05075, EC 2.3.1.243). Catalysed by lauroyl-Kdo2-lipid IVA myristoyltransferase: msbB (TPER_HE00101).

[Citrate cycle, first carbon oxidation, oxaloacetate => 2-oxoglutarate (module M00010, complete in this genome)]
(1) Oxaloacetate + Acetyl-CoA <=> Citrate. Citrate + CoA <=> Acetyl-CoA + H2O + Oxaloacetate (R00351, EC 2.3.3.1). Catalysed by citrate synthase: gltA (TPER_HE00256).
(2) Citrate <=> Isocitrate. Citrate <=> cis-Aconitate + H2O (R01325, EC 4.2.1.3). Catalysed by aconitate hydratase 2 / 2-methylisocitrate dehydratase: acnB (TPER_HE00361). Then: Isocitrate <=> cis-Aconitate + H2O (R01900, EC 4.2.1.3). Catalysed by aconitate hydratase 2 / 2-methylisocitrate dehydratase: acnB. Alternatively: Citrate <=> Isocitrate (R01324, EC 4.2.1.3). Catalysed by aconitate hydratase 2 / 2-methylisocitrate dehydratase: acnB.
(3) Isocitrate <=> 2-Oxoglutarate. Isocitrate + NADP+ <=> Oxalosuccinate + NADPH + H+ (R01899, EC 1.1.1.42). Catalysed by isocitrate dehydrogenase: icd (TPER_HE00433). Then: Oxalosuccinate <=> 2-Oxoglutarate + CO2 (R00268, EC 1.1.1.42). Catalysed by isocitrate dehydrogenase: icd. Alternatively: Isocitrate + NADP+ <=> 2-Oxoglutarate + CO2 + NADPH + H+ (R00267, EC 1.1.1.42). Catalysed by isocitrate dehydrogenase: icd.

[Glycolysis, core module involving three-carbon compounds (module M00002, complete in this genome)]
(1) Glycerone phosphate <=> D-Glyceraldehyde 3-phosphate. D-Glyceraldehyde 3-phosphate <=> Glycerone phosphate (R01015, EC 5.3.1.1). Catalysed by triosephosphate isomerase (TIM): tpiA (TPER_HE00507).
(2) D-Glyceraldehyde 3-phosphate <=> 3-Phospho-D-glyceroyl phosphate. D-Glyceraldehyde 3-phosphate + Orthophosphate + NAD+ <=> 3-Phospho-D-glyceroyl phosphate + NADH + H+ (R01061, EC 1.2.1.12). Catalysed by glyceraldehyde 3-phosphate dehydrogenase (phosphorylating): gapA (TPER_HE00049).
(3) 3-Phospho-D-glyceroyl phosphate <=> 3-Phospho-D-glycerate. ATP + 3-Phospho-D-glycerate <=> ADP + 3-Phospho-D-glyceroyl phosphate (R01512, EC 2.7.2.3). Catalysed by phosphoglycerate kinase: pgk (TPER_HE00428).
(4) 3-Phospho-D-glycerate <=> 2-Phospho-D-glycerate. 2-Phospho-D-glycerate <=> 3-Phospho-D-glycerate (R01518, EC 5.4.2.11). Catalysed by 2,3-bisphosphoglycerate-dependent phosphoglycerate mutase: gpmA (TPER_HE00028); 2,3-bisphosphoglycerate-dependent phosphoglycerate mutase: pspA (TPER_HE00418).
(5) 2-Phospho-D-glycerate <=> Phosphoenolpyruvate. 2-Phospho-D-glycerate <=> Phosphoenolpyruvate + H2O (R00658, EC 4.2.1.11). Catalysed by enolase 1/2/3: eno (TPER_HE00115).
(6) Phosphoenolpyruvate <=> Pyruvate. ATP + Pyruvate <=> ADP + Phosphoenolpyruvate (R00200, EC 2.7.1.40). Catalysed by pyruvate kinase: pykF (TPER_HE00237).

[Pentose phosphate pathway, non-oxidative phase, fructose-6P => ribose-5P (module M00007, complete in this genome)]
(1) D-Fructose 6-phosphate + D-Glyceraldehyde 3-phosphate <=> D-Erythrose 4-phosphate + D-Xylulose 5-phosphate (R01067, EC 2.2.1.1). Catalysed by transketolase: tktA (TPER_HE00059).
(2) D-Erythrose 4-phosphate + D-Fructose 6-phosphate <=> Sedoheptulose 7-phosphate + D-Glyceraldehyde 3-phosphate. Sedoheptulose 7-phosphate + D-Glyceraldehyde 3-phosphate <=> D-Erythrose 4-phosphate + D-Fructose 6-phosphate (R08575, EC 2.2.1.2). Catalysed by transaldolase: talB (TPER_HE00060).
(3) Sedoheptulose 7-phosphate + D-Glyceraldehyde 3-phosphate <=> D-Ribose 5-phosphate + D-Xylulose 5-phosphate (R01641, EC 2.2.1.1). Catalysed by transketolase: tktA.
(4) D-Xylulose 5-phosphate <=> D-Ribulose 5-phosphate. D-Ribulose 5-phosphate <=> D-Xylulose 5-phosphate (R01529, EC 5.1.3.1). Catalysed by ribulose-phosphate 3-epimerase: rpe (TPER_HE00447).
(5) D-Ribulose 5-phosphate <=> D-Ribose 5-phosphate. D-Ribose 5-phosphate <=> D-Ribulose 5-phosphate (R01056, EC 5.3.1.6). Catalysed by ribose 5-phosphate isomerase A: rpiA (TPER_HE00426).

[CMP-KDO biosynthesis, ribulose-5P => CMP-KDO (module M00063, complete in this genome)]
(1) D-Ribulose 5-phosphate <=> D-Arabinose 5-phosphate. D-Arabinose 5-phosphate <=> D-Ribulose 5-phosphate (R01530, EC 5.3.1.13). Catalysed by arabinose-5-phosphate isomerase: kdsD (TPER_HE00071).
(2) D-Arabinose 5-phosphate <=> 3-Deoxy-D-manno-octulosonate 8-phosphate. 3-Deoxy-D-manno-octulosonate 8-phosphate + Orthophosphate <=> Phosphoenolpyruvate + D-Arabinose 5-phosphate + H2O (R03254, EC 2.5.1.55). Catalysed by 2-dehydro-3-deoxyphosphooctonate aldolase (KDO 8-P synthase): kdsA (TPER_HE00312).
(3) 3-Deoxy-D-manno-octulosonate 8-phosphate <=> 3-Deoxy-D-manno-octulosonate. 3-Deoxy-D-manno-octulosonate 8-phosphate + H2O <=> 3-Deoxy-D-manno-octulosonate + Orthophosphate (R03350, EC 3.1.3.45). Catalysed by 3-deoxy-D-manno-octulosonate 8-phosphate phosphatase (KDO 8-P phosphatase): kdsC (TPER_HE00070).
(4) 3-Deoxy-D-manno-octulosonate <=> CMP-3-deoxy-D-manno-octulosonate. CTP + 3-Deoxy-D-manno-octulosonate <=> Diphosphate + CMP-3-deoxy-D-manno-octulosonate (R03351, EC 2.7.7.38). Catalysed by 3-deoxy-manno-octulosonate cytidylyltransferase (CMP-KDO synthetase): kdsB (TPER_HE00535).

[Lipoic acid biosynthesis, plants and bacteria, octanoyl-ACP => dihydrolipoyl-E2/H (module M00881, complete in this genome)]
(1) Octanoyl-[acp] <=> [Lipoyl-carrier protein E2]-N6-octanoyl-L-lysine. Octanoyl-[acp] + Lipoyl-carrier protein E2 <=> [Lipoyl-carrier protein E2]-N6-octanoyl-L-lysine + Acyl-carrier protein (R12427, EC 2.3.1.181). Catalysed by lipoyl(octanoyl) transferase: lipB (TPER_HE00392).
(2) [Lipoyl-carrier protein E2]-N6-octanoyl-L-lysine <=> Enzyme N6-(dihydrolipoyl)lysine. [Lipoyl-carrier protein E2]-N6-octanoyl-L-lysine + [Fe-S] cluster scaffold protein carrying a [4Fe-4S]2+ cluster + 2 S-Adenosyl-L-methionine + 2 Reduced [2Fe-2S] ferredoxin + 8 H+ <=> Enzyme N6-(dihydrolipoyl)lysine + [Fe-S] cluster scaffold protein + 2 Hydrogen sulfide + 4 Fe2+ + 2 L-Methionine + 2 5'-Deoxyadenosine + 2 Oxidized [2Fe-2S] ferredoxin (R12423, EC 2.8.1.8). Catalysed by lipoyl synthase: lipA (TPER_HE00391).
(3) From the substrate of step 1: Octanoyl-[acp] <=> [Glycine cleavage system H]-N6-octanoyl-L-lysine. Octanoyl-[acp] + Glycine cleavage system H <=> [Glycine cleavage system H]-N6-octanoyl-L-lysine + Acyl-carrier protein (R12428, EC 2.3.1.181). Catalysed by lipoyl(octanoyl) transferase: lipB.
(4) [Glycine cleavage system H]-N6-octanoyl-L-lysine <=> Dihydrolipoylprotein. [Glycine cleavage system H]-N6-octanoyl-L-lysine + [Fe-S] cluster scaffold protein carrying a [4Fe-4S]2+ cluster + 2 S-Adenosyl-L-methionine + 2 Reduced [2Fe-2S] ferredoxin + 8 H+ <=> Dihydrolipoylprotein + [Fe-S] cluster scaffold protein + 2 Hydrogen sulfide + 4 Fe2+ + 2 L-Methionine + 2 5'-Deoxyadenosine + 2 Oxidized [2Fe-2S] ferredoxin (R12424, EC 2.8.1.8). Catalysed by lipoyl synthase: lipA.

[Phosphatidylethanolamine (PE) biosynthesis, PA => PS => PE (module M00093, complete in this genome)]
(1) Phosphatidate <=> CDP-diacylglycerol. CTP + Phosphatidate <=> Diphosphate + CDP-diacylglycerol (R01799, EC 2.7.7.41). Catalysed by phosphatidate cytidylyltransferase: cdsA (TPER_HE00345).
(2) CDP-diacylglycerol <=> Phosphatidylserine. CDP-diacylglycerol + L-Serine <=> CMP + Phosphatidylserine (R01800, EC 2.7.8.8). Catalysed by CDP-diacylglycerol---serine O-phosphatidyltransferase: pssA (TPER_HE00122).
(3) Phosphatidylserine <=> Phosphatidylethanolamine. Phosphatidylserine <=> Phosphatidylethanolamine + CO2 (R02055, EC 4.1.1.65). Catalysed by phosphatidylserine decarboxylase: psd (TPER_HE00561).

[Arginine biosynthesis, ornithine => arginine (module M00844, complete in this genome)]
(1) Carbamoyl phosphate + L-Ornithine <=> L-Citrulline. Carbamoyl phosphate + L-Ornithine <=> Orthophosphate + L-Citrulline (R01398, EC 2.1.3.3). Catalysed by ornithine carbamoyltransferase: argI (TPER_HE00310).
(2) L-Citrulline + L-Aspartate <=> N-(L-Arginino)succinate. ATP + L-Citrulline + L-Aspartate <=> AMP + Diphosphate + N-(L-Arginino)succinate (R01954, EC 6.3.4.5). Catalysed by argininosuccinate synthase: argG (TPER_HE00163).
(3) N-(L-Arginino)succinate <=> L-Arginine + Fumarate. N-(L-Arginino)succinate <=> Fumarate + L-Arginine (R01086, EC 4.3.2.1). Catalysed by argininosuccinate lyase: argH (TPER_HE00514).

[Phosphate acetyltransferase-acetate kinase pathway, acetyl-CoA => acetate (module M00579, complete in this genome)]
(1) Acetyl-CoA <=> Acetyl phosphate. Acetyl-CoA + Orthophosphate <=> CoA + Acetyl phosphate (R00230, EC 2.3.1.8). Catalysed by phosphate acetyltransferase: pta (TPER_HE00269).
(2) Acetyl phosphate <=> Acetate. ATP + Acetate <=> ADP + Acetyl phosphate (R00315, EC 2.7.2.1). Catalysed by acetate kinase: ackA (TPER_HE00270).

[Reductive pentose phosphate cycle (Calvin cycle) (module M00165, partly present)]
(1) CO2 + D-Ribulose 1,5-bisphosphate <=> 3-Phospho-D-glycerate. Reaction R00024. No gene is listed for this step.
(2) 3-Phospho-D-glycerate <=> 3-Phospho-D-glyceroyl phosphate. Reaction R01512 (pgk), as in step 3 of module M00002.
(3) 3-Phospho-D-glyceroyl phosphate <=> D-Glyceraldehyde 3-phosphate. Reaction R01061 (gapA), as in step 2 of module M00002.
(4) D-Glyceraldehyde 3-phosphate <=> Glycerone phosphate. Reaction R01015 (tpiA), as in step 1 of module M00002.
(5) D-Glyceraldehyde 3-phosphate + Glycerone phosphate <=> D-Fructose 1,6-bisphosphate. D-Fructose 1,6-bisphosphate <=> Glycerone phosphate + D-Glyceraldehyde 3-phosphate (R01068, EC 4.1.2.13). Catalysed by fructose-bisphosphate aldolase, class II: fbaA (TPER_HE00427).
(6) D-Fructose 1,6-bisphosphate <=> D-Fructose 6-phosphate. Reaction R00762. No gene is listed for this step.
(7) D-Fructose 6-phosphate + D-Glyceraldehyde 3-phosphate <=> D-Erythrose 4-phosphate + D-Xylulose 5-phosphate. Reaction R01067 (tktA), as in step 1 of module M00007.
(8) D-Erythrose 4-phosphate + Glycerone phosphate <=> Sedoheptulose 1,7-bisphosphate. Sedoheptulose 1,7-bisphosphate <=> Glycerone phosphate + D-Erythrose 4-phosphate (R01829, EC 4.1.2.13). Catalysed by fructose-bisphosphate aldolase, class II: fbaA.
(9) From the product of step 7: D-Erythrose 4-phosphate + D-Fructose 6-phosphate <=> Sedoheptulose 7-phosphate + D-Glyceraldehyde 3-phosphate. Reaction R08575 (talB), as in step 2 of module M00007.
(10) From the product of step 8: Sedoheptulose 1,7-bisphosphate <=> Sedoheptulose 7-phosphate. Reaction R01845. No gene is listed for this step.
(11) Sedoheptulose 7-phosphate + D-Glyceraldehyde 3-phosphate <=> D-Ribose 5-phosphate + D-Xylulose 5-phosphate. Reaction R01641 (tktA), as in step 3 of module M00007.
(12) D-Ribose 5-phosphate <=> D-Ribulose 5-phosphate. Reaction R01056 (rpiA), as in step 5 of module M00007.
(13) From the product of step 11: D-Xylulose 5-phosphate <=> D-Ribulose 5-phosphate. Reaction R01529 (rpe), as in step 4 of module M00007.
(14) D-Ribulose 5-phosphate <=> D-Ribulose 1,5-bisphosphate. Reaction R01523. No gene is listed for this step.

[Glycolysis (Embden-Meyerhof pathway), glucose => pyruvate (module M00001, partly present)]
(1) alpha-D-Glucose <=> alpha-D-Glucose 6-phosphate. Reaction R01786 or R02189 or R09085. No gene is listed for this step.
(2) alpha-D-Glucose 6-phosphate <=> D-Fructose 6-phosphate (R13199, EC 5.3.1.9). Catalysed by glucose-6-phosphate isomerase: pgi (TPER_HE00559).
(3) D-Fructose 6-phosphate <=> D-Fructose 1,6-bisphosphate. ATP + D-Fructose 6-phosphate <=> ADP + D-Fructose 1,6-bisphosphate (R00756, EC 2.7.1.11). Catalysed by 6-phosphofructokinase 1: pfkA (TPER_HE00506).
(4) D-Fructose 1,6-bisphosphate <=> Glycerone phosphate + D-Glyceraldehyde 3-phosphate. Reaction R01068 (fbaA), as in step 5 of module M00165.
(5) Glycerone phosphate <=> D-Glyceraldehyde 3-phosphate. Reaction R01015 (tpiA), as in step 1 of module M00002.
(6) D-Glyceraldehyde 3-phosphate <=> 3-Phospho-D-glyceroyl phosphate. Reaction R01061 (gapA), as in step 2 of module M00002.
(7) 3-Phospho-D-glyceroyl phosphate <=> 3-Phospho-D-glycerate. Reaction R01512 (pgk), as in step 3 of module M00002.
(8) 3-Phospho-D-glycerate <=> 2-Phospho-D-glycerate. Reaction R01518 (gpmA, pspA), as in step 4 of module M00002.
